One subsystem of Model Exported from COBRA Toolbox (emilpaulitz/PCM), a genome-scale metabolic model of an organism or community that the file does not name: 9 reactions and 19 genes.

- NADP+ + 2-C-Methyl-D-erythritol_4-phosphate ⇌ NADPH + H+, proton + 1-Deoxy-D-xylulose_5-phosphate in the chloroplast. 1-deoxy-D-xylulose-5-phosphate_isomeroreductase (EC 1.1.1.267), encoded by LOC119984402.
- 2 H+, proton + 2 Reduced ferredoxin + [PR0101] 1-Hydroxy-2-methyl-2-butenyl_4-diphosphate → H2O, water + [PR0101] Isopentenyl_diphosphate + 2 Oxidized ferredoxin in the chloroplast. isopentenyl-diphosphate:ferredoxin oxidoreductase (EC 1.17.7.4), encoded by LOC119982560.
- [PR0101] Isopentenyl_diphosphate ⇌ Dimethylallyl_diphosphate in the chloroplast. isopentenyl-diphosphate Delta3-Delta2-isomerase (EC 5.3.3.2), encoded by LOC119992179 or LOC120007948 or lcl_NC_052253.1_prot_XP_038694770.1_25.
- 2 H+, proton + 2 Reduced ferredoxin + [PR0101] 1-Hydroxy-2-methyl-2-butenyl_4-diphosphate → H2O, water + 2 Oxidized ferredoxin + Dimethylallyl_diphosphate in the chloroplast. dimethylallyl diphosphate:ferredoxin oxidoreductase (EC 1.17.7.4), encoded by LOC119982560.
- Pyruvate + H+, proton + Glyceraldehyde 3-phosphate → CO2, carbon dioxide + 1-Deoxy-D-xylulose_5-phosphate in the chloroplast. 1-deoxy-D-xylulose-5-phosphate_synthase (EC 2.2.1.7), encoded by LOC119986406 or LOC119996432 or lcl_NC_052244.1_prot_XP_038721195.1_2609 or lcl_NC_052244.1_prot_XP_038721197.1_2610 or lcl_NC_052245.1_prot_XP_038722263.1_1769 or lcl_NC_052245.1_prot_XP_038722264.1_1770.
- Cytidine triphosphate + H+, proton + 2-C-Methyl-D-erythritol_4-phosphate ⇌ Diphosphate, Pyrophosphate + 4-Cytidine_5-diphospho-2-C-methyl-D-erythritol in the chloroplast. 2-C-methyl-D-erythritol 4-phosphate cytidylyltransferase (EC 2.7.7.60), no gene assigned.
- Adenosine 5-triphosphate + 4-Cytidine_5-diphospho-2-C-methyl-D-erythritol → Adenosine 5-diphosphate + H+, proton + 2-Phospho-4-cytidine_5-diphospho-2-C-methyl-D-erythritol in the chloroplast. CDP-ME_kinase (EC 2.7.1.148), encoded by LOC119991069 or LOC120011588.
- H+, proton + 2 Reduced ferredoxin + 2-C-Methyl-D-erythritol 2 4-cyclodiphosphate → H2O, water + 2 Oxidized ferredoxin + [PR0101] 1-Hydroxy-2-methyl-2-butenyl_4-diphosphate in the chloroplast. (E)-4-hydroxy-3-methylbut-2-enyl-diphosphate synthase (EC 1.17.7.1), encoded by lcl_NC_052233.1_prot_XP_038723653.1_975 or lcl_NC_052238.1_prot_XP_038705832.1_429 or lcl_NC_052238.1_prot_XP_038705833.1_430 or lcl_NC_052238.1_prot_XP_038705834.1_432.
- 2-Phospho-4-cytidine_5-diphospho-2-C-methyl-D-erythritol → Cytidine 5-monophosphate + 2-C-Methyl-D-erythritol 2 4-cyclodiphosphate in the chloroplast. 2-Phospho-4-(cytidine 5'-diphospho)-2-C-methyl-D-erythritol CMP-lyase (cyclizing) (EC 4.6.1.12), encoded by LOC119986503 or lcl_NC_052251.1_prot_XP_038687006.1_748.

Genes: LOC119992179, LOC120007948, lcl_NC_052253.1_prot_XP_038694770.1_25, LOC119986503, lcl_NC_052251.1_prot_XP_038687006.1_748, LOC119982560, LOC119986406, LOC119996432, lcl_NC_052244.1_prot_XP_038721195.1_2609, lcl_NC_052244.1_prot_XP_038721197.1_2610, lcl_NC_052245.1_prot_XP_038722263.1_1769, lcl_NC_052245.1_prot_XP_038722264.1_1770, LOC119984402, LOC119991069, LOC120011588, lcl_NC_052233.1_prot_XP_038723653.1_975, lcl_NC_052238.1_prot_XP_038705832.1_429, lcl_NC_052238.1_prot_XP_038705833.1_430, lcl_NC_052238.1_prot_XP_038705834.1_432

Subsystem: MetaCyc:methylerythritol phosphate pathway II